31753 (SBRG/Pseudomonas_putida_GEMs): Cell Envelope Biosynthesis, Lipid A Biosynthesis
Organism: an organism or community that the file does not name
11 reactions and 9 genes.
The model file names no subsystems; reactions are grouped by the subsystem or pathway that their identifiers have in BiGG, VMH, KEGG or MetaCyc, so a group may be only a fragment of its pathway.

- ATP + Lipid A Disaccharide dode and decanoyl => ADP + H+ + Lipid IV A pseudomonas 2 3 2 3 Bis beta hydroxydeca dodecayl D glucosaminyl 1 6 beta D glucosamine 1 4 bisphosphate in the cytosol. Tetraacyldisaccharide 4 kinase (EC 2.7.1.130), encoded by PP_1900.
- Dodecanoyl-ACP (n-C12:0ACP) + Lipid IV A pseudomonas 2 3 2 3 Bis beta hydroxydeca dodecayl D glucosaminyl 1 6 beta D glucosamine 1 4 bisphosphate => Acyl carrier protein + Lipid IV A with laurate in the cytosol. Endotoxin Synthesis lauroyl transferase kdo independent, encoded by PP_0063 or PP_1735.
- Dodecanoyl-ACP (n-C12:0ACP) + Lipid IV A with laurate => Acyl carrier protein + Lipid A without kdo in the cytosol. Endotoxin Synthesis myristoyl transferase 2 kdo independent, encoded by PP_0063 or PP_1735.
- CMP-3-deoxy-D-manno-octulosonate + Lipid IV A pseudomonas 2 3 2 3 Bis beta hydroxydeca dodecayl D glucosaminyl 1 6 beta D glucosamine 1 4 bisphosphate => CMP + H+ + KDO lipid IV A pseudomonas in the cytosol. 3 deoxy D manno octulosonic acid transferase, encoded by PP_4928.
- CMP-3-deoxy-D-manno-octulosonate + KDO lipid IV A pseudomonas => CMP + H+ + KDO 2 lipid IV A pseudomonas in the cytosol. 3 deoxy D manno octulosonic acid transferase, encoded by PP_4928.
- Dodecanoyl-ACP (n-C12:0ACP) + KDO 2 lipid IV A pseudomonas => Acyl carrier protein + KDO 2 lipid IV A kt with laurate in the cytosol. Endotoxin Synthesis lauroyl transferase, encoded by PP_1735 or PP_0063.
- Dodecanoyl-ACP (n-C12:0ACP) + KDO 2 lipid IV A kt with laurate => Acyl carrier protein + KDO 2 lipid A in the cytosol. Endotoxin Synthesis myristoyl transferase, encoded by PP_0063 or PP_1735.
- 2 2-Oxoglutarate + KDO 2 lipid A + 2 O2 => 2 CO2 + KDO 2 lipid A hydroxilated + 2 Succinate in the cytosol. Kdo 2 hexa acyl lipid A hydroxylase, encoded by PP_2423 or PP_4570.
- ADP-L-glycero-D-manno-heptose + KDO 2 lipid A hydroxilated => ADP + H+ + Heptosyl kdo2 lipidA from pseudomonas in the cytosol. heptosyltransferase I LPS core synthesis, encoded by PP_0342.
- ADP-L-glycero-D-manno-heptose + Heptosyl kdo2 lipidA from pseudomonas => ADP + H+ + Heptosyl heptosyl kdo2 lipidA from pseudomonas in the cytosol. heptosyltransferase II LPS core synthesis, encoded by PP_0341.
- H2O + UDP 2 3 3 hydroxydode decanoyl glucosamine => 2 H+ + 2 3 3 hydroxydode decanoyl beta D glucosaminyl 1 phosphate + UMP in the cytosol. UDP sugar hydrolase pseudomonas specific, encoded by PP_2902.